Cofactor and Prosthetic Group Biosynthesis, FeS clusters metabolism in Pseudomonas aeruginosa PAO1
Subsystem of model (cdalldorf/coralme), a genome-scale metabolic model of Pseudomonas aeruginosa PAO1. It holds 3 reactions and 5 genes.
The model file names no subsystems; reactions are grouped by the subsystem or pathway that their identifiers have in BiGG, VMH, KEGG or MetaCyc, so a group may be only a fragment of its pathway.

- 2 Ferredoxin oxided form 2Fe 2S + 2 Fe2+ + 2 IscS with bound sulfur + IscU scaffold protein -> 2 Ferredoxin oxided form 2Fe 2S + 4 H+ + 2 IscS sulfur acceptor protein + IscU with bound [2Fe-2S] cluster in the cytosol. ISC 2Fe 2S Synthesis (EC 2.8.1.7), encoded by fdx2 [PA3809] and iscA [PA3812] and (iscS [PA3814] or PA2062) and iscU [PA3813].
- 2 Ferredoxin oxided form 2Fe 2S + 2 Fe2+ + 2 IscS with bound sulfur + IscU with bound [2Fe-2S] cluster -> 2 Ferredoxin oxided form 2Fe 2S + 4 H+ + 2 IscS sulfur acceptor protein + IscU with two bound [2Fe-2S] clusters in the cytosol. ISC 2Fe 2S Synthesis II (EC 2.8.1.7), encoded by fdx2 [PA3809] and iscA [PA3812] and (iscS [PA3814] or PA2062) and iscU [PA3813].
- 2 Ferredoxin oxided form 2Fe 2S + 4 H+ + IscU with two bound [2Fe-2S] clusters -> 2 Ferredoxin oxided form 2Fe 2S + IscU with bound [4Fe-4S] cluster in the cytosol. ISC 4Fe 4S Reduction, encoded by fdx2 [PA3809] and iscU [PA3813].